Fatty acid metabolism - Streptococcus intermedius JTH08
KEGG pathway sie01212
Organism: Streptococcus intermedius JTH08 (Prokaryotes > Bacteria > Bacilli > Streptococcus)
Projected from a reference pathway through KEGG orthologs, so not all of it need apply to this organism.
Class: Pathway map

[Fatty acid biosynthesis, elongation (module M00083, complete in this genome)]
1) Acetyl-[acyl-carrier protein] + Malonyl-[acyl-carrier protein] => Acetoacetyl-[acp]. Acetyl-[acyl-carrier protein] + Malonyl-[acyl-carrier protein] <=> Acetoacetyl-[acp] + CO2 + Acyl-carrier protein (R04355, EC 2.3.1.179). Catalysed by 3-oxoacyl-[acyl-carrier-protein] synthase II: fabF (SCIM_0277).
2) Acetoacetyl-[acp] => (3R)-3-Hydroxybutanoyl-[acyl-carrier protein]. (3R)-3-Hydroxybutanoyl-[acyl-carrier protein] + NADP+ <=> Acetoacetyl-[acp] + NADPH + H+ (R04533, EC 1.1.1.100). Catalysed by 3-oxoacyl-[acyl-carrier protein] reductase: fabG (SCIM_0276), fabG (SCIM_0472).
3) (3R)-3-Hydroxybutanoyl-[acyl-carrier protein] => But-2-enoyl-[acyl-carrier protein]. (3R)-3-Hydroxybutanoyl-[acyl-carrier protein] <=> But-2-enoyl-[acyl-carrier protein] + H2O (R04428, EC 4.2.1.59). Catalysed by 3-hydroxyacyl-[acyl-carrier-protein] dehydratase: fabZ (SCIM_0279).
4) But-2-enoyl-[acyl-carrier protein] => Butyryl-[acp]. Butyryl-[acp] + NAD+ <=> But-2-enoyl-[acyl-carrier protein] + NADH + H+ (R04429, EC 1.3.1.9). Catalysed by enoyl-[acyl-carrier protein] reductase II: fabK (SCIM_0274).
5) Butyryl-[acp] + Malonyl-[acyl-carrier protein] => 3-Oxohexanoyl-[acp]. Butyryl-[acp] + Malonyl-[acyl-carrier protein] <=> 3-Oxohexanoyl-[acp] + CO2 + Acyl-carrier protein (R04952, EC 2.3.1.179). Catalysed by 3-oxoacyl-[acyl-carrier-protein] synthase II: fabF.
6) 3-Oxohexanoyl-[acp] => (3R)-3-Hydroxyhexanoyl-[acyl-carrier protein]. (3R)-3-Hydroxyhexanoyl-[acyl-carrier protein] + NADP+ <=> 3-Oxohexanoyl-[acp] + NADPH + H+ (R04953, EC 1.1.1.100). Catalysed by 3-oxoacyl-[acyl-carrier protein] reductase: fabG.
7) (3R)-3-Hydroxyhexanoyl-[acyl-carrier protein] => trans-Hex-2-enoyl-[acp]. (3R)-3-Hydroxyhexanoyl-[acyl-carrier protein] <=> trans-Hex-2-enoyl-[acp] + H2O (R04954, EC 4.2.1.59). Catalysed by 3-hydroxyacyl-[acyl-carrier-protein] dehydratase: fabZ.
8) trans-Hex-2-enoyl-[acp] => Hexanoyl-[acp]. Hexanoyl-[acp] + NAD+ <=> trans-Hex-2-enoyl-[acp] + NADH + H+ (R04955, EC 1.3.1.9). Catalysed by enoyl-[acyl-carrier protein] reductase II: fabK.
9) Hexanoyl-[acp] + Malonyl-[acyl-carrier protein] => 3-Oxooctanoyl-[acp]. Hexanoyl-[acp] + Malonyl-[acyl-carrier protein] <=> 3-Oxooctanoyl-[acp] + CO2 + Acyl-carrier protein (R04957, EC 2.3.1.179). Catalysed by 3-oxoacyl-[acyl-carrier-protein] synthase II: fabF.
10) 3-Oxooctanoyl-[acp] => (3R)-3-Hydroxyoctanoyl-[acyl-carrier protein]. (3R)-3-Hydroxyoctanoyl-[acyl-carrier protein] + NADP+ <=> 3-Oxooctanoyl-[acp] + NADPH + H+ (R04536, EC 1.1.1.100). Catalysed by 3-oxoacyl-[acyl-carrier protein] reductase: fabG.
11) (3R)-3-Hydroxyoctanoyl-[acyl-carrier protein] => trans-Oct-2-enoyl-[acp]. (3R)-3-Hydroxyoctanoyl-[acyl-carrier protein] <=> trans-Oct-2-enoyl-[acp] + H2O (R04537, EC 4.2.1.59). Catalysed by 3-hydroxyacyl-[acyl-carrier-protein] dehydratase: fabZ.
12) trans-Oct-2-enoyl-[acp] => Octanoyl-[acp]. Octanoyl-[acp] + NAD+ <=> trans-Oct-2-enoyl-[acp] + NADH + H+ (R04958, EC 1.3.1.9). Catalysed by enoyl-[acyl-carrier protein] reductase II: fabK.
13) Octanoyl-[acp] + Malonyl-[acyl-carrier protein] => 3-Oxodecanoyl-[acp]. Octanoyl-[acp] + Malonyl-[acyl-carrier protein] <=> 3-Oxodecanoyl-[acp] + CO2 + Acyl-carrier protein (R04960, EC 2.3.1.179). Catalysed by 3-oxoacyl-[acyl-carrier-protein] synthase II: fabF.
14) 3-Oxodecanoyl-[acp] => (3R)-3-Hydroxydecanoyl-[acyl-carrier protein]. (3R)-3-Hydroxydecanoyl-[acyl-carrier protein] + NADP+ <=> 3-Oxodecanoyl-[acp] + NADPH (R04534, EC 1.1.1.100). Catalysed by 3-oxoacyl-[acyl-carrier protein] reductase: fabG.
15) (3R)-3-Hydroxydecanoyl-[acyl-carrier protein] => trans-Dec-2-enoyl-[acp]. (3R)-3-Hydroxydecanoyl-[acyl-carrier protein] <=> trans-Dec-2-enoyl-[acp] + H2O (R04535, EC 4.2.1.59). Catalysed by 3-hydroxyacyl-[acyl-carrier-protein] dehydratase: fabZ.
16) trans-Dec-2-enoyl-[acp] => Decanoyl-[acp]. Decanoyl-[acp] + NAD+ <=> trans-Dec-2-enoyl-[acp] + NADH + H+ (R04961, EC 1.3.1.9). Catalysed by enoyl-[acyl-carrier protein] reductase II: fabK.
17) Decanoyl-[acp] + Malonyl-[acyl-carrier protein] => 3-Oxododecanoyl-[acp]. Decanoyl-[acp] + Malonyl-[acyl-carrier protein] <=> 3-Oxododecanoyl-[acp] + CO2 + Acyl-carrier protein (R04963, EC 2.3.1.179). Catalysed by 3-oxoacyl-[acyl-carrier-protein] synthase II: fabF.
18) 3-Oxododecanoyl-[acp] => (3R)-3-Hydroxydodecanoyl-[acyl-carrier protein]. (3R)-3-Hydroxydodecanoyl-[acyl-carrier protein] + NADP+ <=> 3-Oxododecanoyl-[acp] + NADPH + H+ (R04964, EC 1.1.1.100). Catalysed by 3-oxoacyl-[acyl-carrier protein] reductase: fabG.
19) (3R)-3-Hydroxydodecanoyl-[acyl-carrier protein] => trans-Dodec-2-enoyl-[acp]. (3R)-3-Hydroxydodecanoyl-[acyl-carrier protein] <=> trans-Dodec-2-enoyl-[acp] + H2O (R04965, EC 4.2.1.59). Catalysed by 3-hydroxyacyl-[acyl-carrier-protein] dehydratase: fabZ.
20) trans-Dodec-2-enoyl-[acp] => Dodecanoyl-[acyl-carrier protein]. Dodecanoyl-[acyl-carrier protein] + NAD+ <=> trans-Dodec-2-enoyl-[acp] + NADH + H+ (R04724, EC 1.3.1.9). Catalysed by enoyl-[acyl-carrier protein] reductase II: fabK.
21) Dodecanoyl-[acyl-carrier protein] + Malonyl-[acyl-carrier protein] => 3-Oxotetradecanoyl-[acp]. Dodecanoyl-[acyl-carrier protein] + Malonyl-[acyl-carrier protein] <=> 3-Oxotetradecanoyl-[acp] + CO2 + Acyl-carrier protein (R04726, EC 2.3.1.179). Catalysed by 3-oxoacyl-[acyl-carrier-protein] synthase II: fabF.
22) 3-Oxotetradecanoyl-[acp] => (3R)-3-Hydroxytetradecanoyl-[acyl-carrier protein]. (3R)-3-Hydroxytetradecanoyl-[acyl-carrier protein] + NADP+ <=> 3-Oxotetradecanoyl-[acp] + NADPH + H+ (R04566, EC 1.1.1.100). Catalysed by 3-oxoacyl-[acyl-carrier protein] reductase: fabG.
23) (3R)-3-Hydroxytetradecanoyl-[acyl-carrier protein] => trans-Tetradec-2-enoyl-[acp]. (3R)-3-Hydroxytetradecanoyl-[acyl-carrier protein] <=> trans-Tetradec-2-enoyl-[acp] + H2O (R04568, EC 4.2.1.59). Catalysed by 3-hydroxyacyl-[acyl-carrier-protein] dehydratase: fabZ.
24) trans-Tetradec-2-enoyl-[acp] => Tetradecanoyl-[acp]. Tetradecanoyl-[acp] + NAD+ <=> trans-Tetradec-2-enoyl-[acp] + NADH + H+ (R04966, EC 1.3.1.9). Catalysed by enoyl-[acyl-carrier protein] reductase II: fabK.
25) Tetradecanoyl-[acp] + Malonyl-[acyl-carrier protein] => 3-Oxohexadecanoyl-[acp]. Tetradecanoyl-[acp] + Malonyl-[acyl-carrier protein] <=> 3-Oxohexadecanoyl-[acp] + CO2 + Acyl-carrier protein (R04968, EC 2.3.1.179). Catalysed by 3-oxoacyl-[acyl-carrier-protein] synthase II: fabF.
26) 3-Oxohexadecanoyl-[acp] => (3R)-3-Hydroxypalmitoyl-[acyl-carrier protein]. (3R)-3-Hydroxypalmitoyl-[acyl-carrier protein] + NADP+ <=> 3-Oxohexadecanoyl-[acp] + NADPH + H+ (R04543, EC 1.1.1.100). Catalysed by 3-oxoacyl-[acyl-carrier protein] reductase: fabG.
27) (3R)-3-Hydroxypalmitoyl-[acyl-carrier protein] => trans-Hexadec-2-enoyl-[acp]. (3R)-3-Hydroxypalmitoyl-[acyl-carrier protein] <=> trans-Hexadec-2-enoyl-[acp] + H2O (R04544, EC 4.2.1.59). Catalysed by 3-hydroxyacyl-[acyl-carrier-protein] dehydratase: fabZ.
28) trans-Hexadec-2-enoyl-[acp] => Hexadecanoyl-[acp]. Hexadecanoyl-[acp] + NAD+ <=> trans-Hexadec-2-enoyl-[acp] + NADH + H+ (R04969, EC 1.3.1.9). Catalysed by enoyl-[acyl-carrier protein] reductase II: fabK.

[Fatty acid biosynthesis, initiation (module M00082, complete in this genome)]
1) Acetyl-CoA => Malonyl-CoA. ATP + Acetyl-CoA + HCO3- <=> ADP + Orthophosphate + Malonyl-CoA (R00742, EC 6.4.1.2). Catalysed by acetyl-CoA carboxylase, biotin carboxylase subunit: accC (SCIM_0280); acetyl-CoA carboxylase carboxyl transferase subunit alpha: accA (SCIM_0282); acetyl-CoA carboxylase carboxyl transferase subunit beta: accD (SCIM_0281); acetyl-CoA carboxylase biotin carboxyl carrier protein: accB (SCIM_0278).
2) Malonyl-CoA => Malonyl-[acyl-carrier protein]. Malonyl-CoA + Acyl-carrier protein <=> CoA + Malonyl-[acyl-carrier protein] (R01626, EC 2.3.1.39). Catalysed by [acyl-carrier-protein] S-malonyltransferase: fabD (SCIM_0275).
3) From the substrate of step 1: Acetyl-CoA => Acetyl-[acyl-carrier protein]. Reaction R01624. No gene is listed for this step.
4) Acetyl-[acyl-carrier protein] + Malonyl-[acyl-carrier protein] => Acetoacetyl-[acp]. Reaction R04355 (fabF), as in step 1 of module M00083.
- Alternative to steps 3-4: Acetyl-CoA + Malonyl-[acyl-carrier protein] => Acetoacetyl-[acp]. Acetyl-CoA + Malonyl-[acyl-carrier protein] <=> Acetoacetyl-[acp] + CoA + CO2 (R10707, EC 2.3.1.180). Catalysed by 3-oxoacyl-[acyl-carrier-protein] synthase III: fabH (SCIM_0273).

[Further reactions]
- Hexadecanoyl-[acp] => 3-Oxostearoyl-[acp]. Hexadecanoyl-[acp] + Malonyl-[acyl-carrier protein] <=> 3-Oxostearoyl-[acp] + Acyl-carrier protein + CO2 (R07762, EC 2.3.1.179). Catalysed by 3-oxoacyl-[acyl-carrier-protein] synthase II: fabF.
- 3-Oxostearoyl-[acp] => (3R)-3-Hydroxyoctadecanoyl-[acyl-carrier protein]. 3-Oxostearoyl-[acp] + NADPH + H+ <=> (3R)-3-Hydroxyoctadecanoyl-[acyl-carrier protein] + NADP+ (R07763, EC 1.1.1.100). Catalysed by 3-oxoacyl-[acyl-carrier protein] reductase: fabG.
- (3R)-3-Hydroxyoctadecanoyl-[acyl-carrier protein] => (2E)-Octadecenoyl-[acp]. (3R)-3-Hydroxyoctadecanoyl-[acyl-carrier protein] <=> (2E)-Octadecenoyl-[acp] + H2O (R07764, EC 2.3.1.-, 4.2.1.-). Catalysed by 3-hydroxyacyl-[acyl-carrier-protein] dehydratase: fabZ.
- (2E)-Octadecenoyl-[acp] => Octadecanoyl-[acyl-carrier protein]. (2E)-Octadecenoyl-[acp] + NADH + H+ <=> Octadecanoyl-[acyl-carrier protein] + NAD+ (R07765, EC 1.3.1.9). Catalysed by enoyl-[acyl-carrier protein] reductase II: fabK.

[Modules complete in this genome]
- Fatty acid biosynthesis, initiation (M00082)
- Fatty acid biosynthesis, elongation (M00083)
